One subsystem of SGB_006 (petemeng/metagenomics-best-practices), a genome-scale metabolic model of an organism or community that the file does not name: 3 reactions and 7 genes.

reaction | equation | compartment | EC | gene rule | PMID
3-oxoadipate:NAD+ oxidoreductase | H+ + NADH + Maleylacetate → NAD + 3-Oxoadipate | cytosol | 1.3.1.32 | SGB_006__k141_14579_1 or SGB_006__k141_18916_3 or SGB_006__k141_37182_3 or SGB_006__k141_39141_5 or SGB_006__k141_42288_2 or SGB_006__k141_51712_1 or SGB_006__k141_51712_3 | -
3-oxoadipate:NADP+ oxidoreductase | H+ + NADPH + Maleylacetate → NADP + 3-Oxoadipate | cytosol | 1.3.1.32 | SGB_006__k141_14579_1 or SGB_006__k141_18916_3 or SGB_006__k141_37182_3 or SGB_006__k141_39141_5 or SGB_006__k141_42288_2 or SGB_006__k141_51712_1 or SGB_006__k141_51712_3 | -
maleylacetate reductase | H+ + NADH + 5-Methylmaleylacetate → NAD + 2-Methyl-3-oxoadipate | cytosol | 1.3.1.32 | SGB_006__k141_14579_1 or SGB_006__k141_18916_3 or SGB_006__k141_37182_3 or SGB_006__k141_39141_5 or SGB_006__k141_42288_2 or SGB_006__k141_51712_1 or SGB_006__k141_51712_3 | -

Subsystem: 3,4,6-trichlorocatechol degradation